One subsystem of Path2Models BMID000000142643, a genome-scale metabolic model of Nostoc sp. (strain ATCC 29411 / PCC 7524): 2 reactions and 1 gene.
The model assigns no subsystems; reactions are grouped by the KEGG pathway of their KEGG reaction, so a group may be only a fragment of its pathway. Arrows are two-way because the pipeline did not curate directions.

- H(+) + H2O + 2-phenylacetamide <=> H(+) + NH4(+) + phenylacetate in the intracellular. 2-phenylacetamide amidohydrolase (EC 3.5.1.4), encoded by Nos7524_3348. KEGG R02540.
- H2O + acrylamide <=> acrylate + NH4(+) in the intracellular. R05551 (EC 3.5.1.4, 3.5.1.49), encoded by Nos7524_3348. KEGG R05551.

Subsystem: Styrene degradation